nies144 (asaldivar93/haematococcus_lacustris): G_Amino sugar and nucleotide sugar metabolism
Organism: an organism or community that the file does not name
4 reactions and 1 gene.

1. acetyl-CoA:D-glucosamine-6-phosphate N-acetyltransferase (ACGAM6PSi)
   Acetyl-CoA + D-Glucosamine 6-phosphate => N-Acetyl-D-glucosamine 6-phosphate + CoA + H+  (cytoplasm)

2. N-Acetyl-D-glucosamine 1-phosphate 1,6-phosphomutase (ACGAMPM), EC 5.4.2.3
   N-Acetyl-D-glucosamine 6-phosphate <=> N-Acetyl-D-glucosamine 1-phosphate  (cytoplasm)

3. UTP:UTP-monosaccharide-1-phosphate uridylyltransferase (UMPU), EC 2.7.7.37
   beta-L-Arabinose 1-phosphate + H+ + UDP => Phosphate + UDP-L-arabinose  (cytoplasm)

4. UDP-L-arabinose degradation (UAD)
   H2O + UDP-L-arabinose => L-Arabinose + H+ + UDP  (cytoplasm)
   Genes: GFH10323.1